filtered-Reactions.tbl (DriesClose/Validation-PaRMMoSaHN): (aminomethyl)phosphonate degradation
Organism: an organism or community that the file does not name
4 reactions and 2 genes.

1. AMP:diphosphate phospho-D-ribosyltransferase (rxn00139_c0), EC 2.4.2.7
   PRPP + Adenine → H+ + AMP + PPi  (cytosol)
   Genes: KMAKEL_17280

2. GMP:diphosphate 5-phospho-alpha-D-ribosyltransferase (rxn00915_c0), EC 2.4.2.22
   PRPP + Guanine → H+ + PPi + GMP  (cytosol)
   Genes: KMAKEL_14750 or KMAKEL_17280

3. 1-(5'-Phosphoribosyl)-5-amino-4-imidazolecarboxamide:pyrophosphate phosphoribosyltransferase (rxn03039_c0), EC 2.4.2.7
   PRPP + 5-Amino-4-imidazolecarboxyamide → H+ + PPi + AICAR  (cytosol)
   Genes: KMAKEL_17280

4. adenine phosphoribosyltransferase (rxn12778_c0), EC 2.4.2.7
   H+ + PPi + AICAR ⇌ PRPP + C04051  (cytosol)
   Genes: KMAKEL_17280

Genes: KMAKEL_17280, KMAKEL_14750